Glycerophospholipid metabolism in Lachnoclostridium nov ERR1022430 (part 1 of 2)
Subsystem of AGORA2 Lachnoclostridium nov ERR1022430, a genome-scale metabolic model of Lachnoclostridium nov ERR1022430, version 2.01. It holds 150 reactions and 27 genes.
Reactions are grouped by the subsystem they have in other AGORA2 strains.

reaction | equation | compartment | EC | gene rule | PMID
anteisoheptadecanoyl-UDP-glucosyltransferase (monoglucosyl) | 1,2-Dianteisoheptadecanoyl-sn-glycerol + UDPglucose <=> H+ + Monoglucosyl-1,2 dianteisoheptadecanoylglycerol + UDP | cytoplasm | - | ERR1022430.contigs.RAST.CDS.2775 | -
anteisoheptadecanoyl-UDP-glucosyltransferase (diglucosyl) | Monoglucosyl-1,2 dianteisoheptadecanoylglycerol + UDPglucose <=> Diglucosyl-1,2 dianteisoheptadecanoylglycerol + H+ + UDP | cytoplasm | - | ERR1022430.contigs.RAST.CDS.2775 | -
14-methyl-hexa-decanoyl-ACP[acyl-carrier-protein] transferase | 14-methyl-hexa-decanoyl-ACP + CoA <=> acyl carrier protein + fa12coa,Anteiso-C17:0 CoA Anteisoheptadecanoyl-CoA | cytoplasm | 2.3.1.180 | ERR1022430.contigs.RAST.CDS.6512 or ERR1022430.contigs.RAST.CDS.3430 | -
2-methylbutanoyl-CoA[acyl-carrier-protein] transferase | 2-methylbutanoyl-CoA(4-) + acyl carrier protein <=> 2-methylbutanoyl-ACP,2-methylbutyryl-ACP + CoA | cytoplasm | 2.3.1.180 | ERR1022430.contigs.RAST.CDS.3430 or ERR1022430.contigs.RAST.CDS.6512 | -
12-methyl-tetra-decanoyl-ACP[acyl-carrier-protein] transferase | 12-methyl-tetra-decanoyl-ACP + CoA <=> acyl carrier protein + fa4coa,Anteiso-C15:0 CoA Anteisopentadecanoyl-CoA | cytoplasm | 2.3.1.180 | ERR1022430.contigs.RAST.CDS.6512 or ERR1022430.contigs.RAST.CDS.3430 | -
2-methylpropionyl-CoA[acyl-carrier-protein] transferase | acyl carrier protein + isobutyryl-CoA(4-) <=> 2-methylpropionyl-ACP,isobutyryl-ACP + CoA | cytoplasm | 2.3.1.180 | ERR1022430.contigs.RAST.CDS.3430 or ERR1022430.contigs.RAST.CDS.6512 | -
14-methyl-pentadecanoyl-ACP[acyl-carrier-protein] transferase | 14-methyl-pentadecanoyl-ACP + CoA <=> acyl carrier protein + fa6coa,Iso-C16:0 CoA Isohexadecanoyl-CoA | cytoplasm | 2.3.1.180 | ERR1022430.contigs.RAST.CDS.3430 or ERR1022430.contigs.RAST.CDS.6512 | -
15-methyl-hexa-decanoyl-ACP[acyl-carrier-protein] transferase | 15-methyl-hexa-decanoyl-ACP + CoA <=> acyl carrier protein + fa11coa, Iso-C17:0 CoA Isoheptadecanoyl-CoA | cytoplasm | 2.3.1.180 | ERR1022430.contigs.RAST.CDS.3430 or ERR1022430.contigs.RAST.CDS.6512 | -
13-methyl-tetra-decanoyl-ACP[acyl-carrier-protein] transferase | 13-methyl-tetra-decanoyl-ACP + CoA <=> acyl carrier protein + fa3coa,Iso-C15:0 CoA Isopentadecanoyl-CoA | cytoplasm | 2.3.1.180 | ERR1022430.contigs.RAST.CDS.6512 or ERR1022430.contigs.RAST.CDS.3430 | -
12-methyl-tridecanoyl-ACP[acyl-carrier-protein] transferase | 12-methyl-tridecanoyl-ACP + CoA <=> acyl carrier protein + fa1coa,Iso-C14:0 CoA Isotetradecanoyl-CoA | cytoplasm | 2.3.1.180 | ERR1022430.contigs.RAST.CDS.6512 or ERR1022430.contigs.RAST.CDS.3430 | -
3-methylbutanoyl-CoA[acyl-carrier-protein] transferase | acyl carrier protein + Isovaleryl-CoA <=> 3-methylbutanoyl-ACP,isovaleryl-ACP + CoA | cytoplasm | 2.3.1.180 | ERR1022430.contigs.RAST.CDS.3430 or ERR1022430.contigs.RAST.CDS.6512 | -
hexadecanoyl-ACP[acyl-carrier-protein] transferase | CoA + Palmitoyl-ACP (n-C16:0ACP) <=> acyl carrier protein + Palmitoyl-CoA (n-C16:0CoA) | cytoplasm | 2.3.1.180 | ERR1022430.contigs.RAST.CDS.6512 or ERR1022430.contigs.RAST.CDS.3430 | -
stearyl-ACP[acyl-carrier-protein] transferase | CoA + Octadecanoyl-ACP (n-C18:0ACP) <=> acyl carrier protein + Stearoyl-CoA (n-C18:0CoA) | cytoplasm | 2.3.1.180 | ERR1022430.contigs.RAST.CDS.3430 or ERR1022430.contigs.RAST.CDS.6512 | -
tetradecanoyl-ACP[acyl-carrier-protein] transferase | CoA + Myristoyl-ACP (n-C14:0ACP) <=> acyl carrier protein + Tetradecanoyl-CoA (n-C14:0CoA) | cytoplasm | 2.3.1.180 | ERR1022430.contigs.RAST.CDS.3430 or ERR1022430.contigs.RAST.CDS.6512 | -
myristoyl-1-acylglycerol-3-phosphate O-acyltransferase | 1-tetradecanoyl-sn-glycerol 3-phosphate + Tetradecanoyl-CoA (n-C14:0CoA) => CoA + 1,2-ditetradecanoyl-sn-glycerol 3-phosphate | cytoplasm | 2.3.1.51 | ERR1022430.contigs.RAST.CDS.5047 or ERR1022430.contigs.RAST.CDS.1821 | -
CDP-diacylglycerol synthetase (n-C14:0) | CTP + H+ + 1,2-ditetradecanoyl-sn-glycerol 3-phosphate => CDP-1,2-ditetradecanoylglycerol + Diphosphate | cytoplasm | 2.7.7.41 | ERR1022430.contigs.RAST.CDS.2541 | -
Phosphatidylglycerol synthase (n-C14:0) | CDP-1,2-ditetradecanoylglycerol + Glycerol 3-phosphate => CMP + H+ + Phosphatidylglycerophosphate (ditetradecanoyl, n-C14:0) | cytoplasm | 2.7.8.5 | ERR1022430.contigs.RAST.CDS.5238 or ERR1022430.contigs.RAST.CDS.3735 | -
phosphatidylglycerol phosphate phosphatase (n-C14:0) | H2O + Phosphatidylglycerophosphate (ditetradecanoyl, n-C14:0) => Phosphatidylglycerol (ditetradecanoyl, n-C14:0) + phosphate | cytoplasm | 3.1.3.27 | ERR1022430.contigs.RAST.CDS.597 | -
myristoyl-cardiolipin synthase | 2 Phosphatidylglycerol (ditetradecanoyl, n-C14:0) <=> cardiolipin (tetratetradecanoyl, n-C14:0) + Glycerol | cytoplasm | 2.7.8.- | ERR1022430.contigs.RAST.CDS.2727 or ERR1022430.contigs.RAST.CDS.1843 | -
palmitoyl-cardiolipin synthase | 2 Phosphatidylglycerol (dihexadecanoyl, n-C16:0) <=> cardiolipin (tetrahexadecanoyl, n-C16:0) + Glycerol | cytoplasm | 2.7.8.- | ERR1022430.contigs.RAST.CDS.1843 or ERR1022430.contigs.RAST.CDS.2727 | -
stearoyl-cardiolipin synthase | 2 Phosphatidylglycerol (dioctadecanoyl, n-C18:0) <=> cardiolipin (tetraoctadecanoyl, n-C18:0) + Glycerol | cytoplasm | 2.7.8.- | ERR1022430.contigs.RAST.CDS.1843 or ERR1022430.contigs.RAST.CDS.2727 | -
anteisopentadecanoyl-cardiolipin synthase | 2 Phosphatidylglycerol (12-methyl-tetradecanoyl, anteiso-C15) <=> cardiolipin (12-methyl-tetradecanoyl, anteiso-C15) + Glycerol | cytoplasm | 2.7.8.- | ERR1022430.contigs.RAST.CDS.2727 or ERR1022430.contigs.RAST.CDS.1843 | -
anteisoheptadecanoyl-cardiolipin synthase | 2 Phosphatidylglycerol (14-methyl-hexadecanoyl, anteiso-C17) <=> cardiolipin (14-methyl-hexadecanoyl, anteiso-C17) + Glycerol | cytoplasm | 2.7.8.- | ERR1022430.contigs.RAST.CDS.1843 or ERR1022430.contigs.RAST.CDS.2727 | -
isotetradecanoyl-cardiolipin synthase | 2 Phosphatidylglycerol (12-methyltridecanoyl, iso-C14) <=> cardiolipin (12-methyl-tridecanoyl, iso-C14) + Glycerol | cytoplasm | 2.7.8.- | ERR1022430.contigs.RAST.CDS.1843 or ERR1022430.contigs.RAST.CDS.2727 | -
isopentadecanoyl-cardiolipin synthase | 2 Phosphatidylglycerol (13-methyltetradecanoyl, iso-C15) <=> cardiolipin (13-methyl-tetradecanoyl, iso-C15) + Glycerol | cytoplasm | 2.7.8.- | ERR1022430.contigs.RAST.CDS.2727 or ERR1022430.contigs.RAST.CDS.1843 | -
isohexadecanoyl-cardiolipin synthase | 2 Phosphatidylglycerol (14-methylpentadecanoyl, iso-C16) <=> cardiolipin (14-methyl-pentadecanoyl, iso-C16) + Glycerol | cytoplasm | 2.7.8.- | ERR1022430.contigs.RAST.CDS.2727 or ERR1022430.contigs.RAST.CDS.1843 | -
isoheptadecanoyl-cardiolipin synthase | 2 Phosphatidylglycerol (15-methyl-hexadecanoyl, iso-C17) <=> cardiolipin (15-methyl-hexadecanoyl, iso-C17) + Glycerol | cytoplasm | 2.7.8.- | ERR1022430.contigs.RAST.CDS.2727 or ERR1022430.contigs.RAST.CDS.1843 | -
Glycerol dehydrogenase | Glycerol + NAD+ => glycerone + H+ + NADH | cytoplasm | 1.1.1.6 | ERR1022430.contigs.RAST.CDS.2678 | -
Glycerol Kinase | ATP + Glycerol => ADP + Glycerol 3-phosphate + H+ | cytoplasm | 2.7.1.30 | ERR1022430.contigs.RAST.CDS.1476 or ERR1022430.contigs.RAST.CDS.4213 | -
glycerol-3-phosphate acyltransferase (C12:0) | Dodecanoyl-ACP (n-C12:0ACP) + Glycerol 3-phosphate => 1-acyl-sn-glycerol 3-phosphate(2-) + acyl carrier protein | cytoplasm | 2.3.1.15 | ERR1022430.contigs.RAST.CDS.3892 and ERR1022430.contigs.RAST.CDS.3706 | -
1-tetradecanoyl-sn-glycerol 3-phosphate O-acyltransferase (n-C12:0) | 1-acyl-sn-glycerol 3-phosphate(2-) + Dodecanoyl-ACP (n-C12:0ACP) => acyl carrier protein + 1,2-didodecanoyl-sn-glycerol 3-phosphate | cytoplasm | 2.3.1.51 | ERR1022430.contigs.RAST.CDS.1821 or ERR1022430.contigs.RAST.CDS.5047 | -
CDP-diacylglycerol synthetase (n-C12:0) | CTP + H+ + 1,2-didodecanoyl-sn-glycerol 3-phosphate => CDP-1,2-didodecanoylglycerol + Diphosphate | cytoplasm | 2.7.7.41 | ERR1022430.contigs.RAST.CDS.2541 | -
Phosphatidylglycerol synthase (n-C12:0) | CDP-1,2-didodecanoylglycerol + Glycerol 3-phosphate => CMP + H+ + Phosphatidylglycerophosphate (didodecanoyl, n-C12:0) | cytoplasm | 2.7.8.5 | ERR1022430.contigs.RAST.CDS.5238 or ERR1022430.contigs.RAST.CDS.3735 | -
phosphatidylglycerol phosphate phosphatase (n-C14:0) | H2O + Phosphatidylglycerophosphate (didodecanoyl, n-C12:0) => Phosphatidylglycerol (didodecanoyl, n-C12:0) + phosphate | cytoplasm | 3.1.3.27 | ERR1022430.contigs.RAST.CDS.597 | -
Lysophospholipase L1 (2-acylglycerophosphotidate, n-C12:0) | 1-acyl-sn-glycerol 3-phosphate(2-) + H2O => laurate + Glycerol 3-phosphate + H+ | cytoplasm | 3.1.1.5 | ERR1022430.contigs.RAST.CDS.873 or ERR1022430.contigs.RAST.CDS.2525 or ERR1022430.contigs.RAST.CDS.1567 | -
glycerol-3-phosphate acyltransferase (C14:0) | Glycerol 3-phosphate + Myristoyl-ACP (n-C14:0ACP) => 1-tetradecanoyl-sn-glycerol 3-phosphate + acyl carrier protein | cytoplasm | 2.3.1.15 | ERR1022430.contigs.RAST.CDS.3892 and ERR1022430.contigs.RAST.CDS.3706 | -
1-tetradecanoyl-sn-glycerol 3-phosphate O-acyltransferase (n-C14:0) | 1-tetradecanoyl-sn-glycerol 3-phosphate + Myristoyl-ACP (n-C14:0ACP) => acyl carrier protein + 1,2-ditetradecanoyl-sn-glycerol 3-phosphate | cytoplasm | 2.3.1.51 | ERR1022430.contigs.RAST.CDS.5047 or ERR1022430.contigs.RAST.CDS.1821 | -
Lysophospholipase L1 (2-acylglycerophosphotidate, n-C14:0) | 1-tetradecanoyl-sn-glycerol 3-phosphate + H2O => Glycerol 3-phosphate + H+ + tetradecanoate (n-C14:0) | cytoplasm | 3.1.1.5 | ERR1022430.contigs.RAST.CDS.1567 or ERR1022430.contigs.RAST.CDS.2525 or ERR1022430.contigs.RAST.CDS.873 | -
glycerol-3-phosphate acyltransferase (C14:1) | Glycerol 3-phosphate + cis-tetradec-7-enoyl-[acyl-carrier protein] (n-C14:1) => 1-tetradec-7-enoyl-sn-glycerol 3-phosphate + acyl carrier protein | cytoplasm | 2.3.1.15 | ERR1022430.contigs.RAST.CDS.3892 and ERR1022430.contigs.RAST.CDS.3706 | -
1-tetradec-7-enoyl-sn-glycerol 3-phosphate O-acyltransferase (n-C14:1) | 1-tetradec-7-enoyl-sn-glycerol 3-phosphate + cis-tetradec-7-enoyl-[acyl-carrier protein] (n-C14:1) => acyl carrier protein + 1,2-ditetradec-7-enoyl-sn-glycerol 3-phosphate | cytoplasm | 2.3.1.51 | ERR1022430.contigs.RAST.CDS.1821 or ERR1022430.contigs.RAST.CDS.5047 | -
CDP-diacylglycerol synthetase (n-C14:1) | CTP + H+ + 1,2-ditetradec-7-enoyl-sn-glycerol 3-phosphate => CDP-1,2-ditetradec-7-enoylglycerol + Diphosphate | cytoplasm | 2.7.7.41 | ERR1022430.contigs.RAST.CDS.2541 | -
Phosphatidylglycerol synthase (n-C14:1) | CDP-1,2-ditetradec-7-enoylglycerol + Glycerol 3-phosphate => CMP + H+ + Phosphatidylglycerophosphate (ditetradec-7-enoyl, n-C14:1) | cytoplasm | 2.7.8.5 | ERR1022430.contigs.RAST.CDS.3735 or ERR1022430.contigs.RAST.CDS.5238 | -
phosphatidylglycerol phosphate phosphatase (n-C14:1) | H2O + Phosphatidylglycerophosphate (ditetradec-7-enoyl, n-C14:1) => Phosphatidylglycerol (ditetradec-7-enoyl, n-C14:1) + phosphate | cytoplasm | 3.1.3.27 | ERR1022430.contigs.RAST.CDS.597 | -
Lysophospholipase L1 (2-acylglycerophosphotidate, n-C14:1) | 1-tetradec-7-enoyl-sn-glycerol 3-phosphate + H2O => Glycerol 3-phosphate + H+ + tetradecenoate (n-C14:1) | cytoplasm | 3.1.1.5 | ERR1022430.contigs.RAST.CDS.1567 or ERR1022430.contigs.RAST.CDS.873 or ERR1022430.contigs.RAST.CDS.2525 | -
glycerol-3-phosphate acyltransferase (C16:0) | Glycerol 3-phosphate + Palmitoyl-ACP (n-C16:0ACP) => 1-hexadecanoyl-sn-glycerol 3-phosphate + acyl carrier protein | cytoplasm | 2.3.1.15 | ERR1022430.contigs.RAST.CDS.3706 and ERR1022430.contigs.RAST.CDS.3892 | -
palmitoyl-1-acylglycerol-3-phosphate O-acyltransferase | 1-hexadecanoyl-sn-glycerol 3-phosphate + Palmitoyl-CoA (n-C16:0CoA) => CoA + 1,2-dihexadecanoyl-sn-glycerol 3-phosphate | cytoplasm | 2.3.1.51 | ERR1022430.contigs.RAST.CDS.5047 or ERR1022430.contigs.RAST.CDS.1821 | -
CDP-diacylglycerol synthetase (n-C16:0) | CTP + H+ + 1,2-dihexadecanoyl-sn-glycerol 3-phosphate => CDP-1,2-dihexadecanoylglycerol + Diphosphate | cytoplasm | 2.7.7.41 | ERR1022430.contigs.RAST.CDS.2541 | -
Phosphatidylglycerol synthase (n-C16:0) | CDP-1,2-dihexadecanoylglycerol + Glycerol 3-phosphate => CMP + H+ + Phosphatidylglycerophosphate (dihexadecanoyl, n-C16:0) | cytoplasm | 2.7.8.5 | ERR1022430.contigs.RAST.CDS.3735 or ERR1022430.contigs.RAST.CDS.5238 | -
phosphatidylglycerol phosphate phosphatase (n-C16:0) | H2O + Phosphatidylglycerophosphate (dihexadecanoyl, n-C16:0) => Phosphatidylglycerol (dihexadecanoyl, n-C16:0) + phosphate | cytoplasm | 3.1.3.27 | ERR1022430.contigs.RAST.CDS.597 | -
1-hexadecanoyl-sn-glycerol 3-phosphate O-acyltransferase (n-C16:0) | 1-hexadecanoyl-sn-glycerol 3-phosphate + Palmitoyl-ACP (n-C16:0ACP) => acyl carrier protein + 1,2-dihexadecanoyl-sn-glycerol 3-phosphate | cytoplasm | 2.3.1.51 | ERR1022430.contigs.RAST.CDS.5047 or ERR1022430.contigs.RAST.CDS.1821 | -
Lysophospholipase L1 (2-acylglycerophosphotidate, n-C16:0) | 1-hexadecanoyl-sn-glycerol 3-phosphate + H2O => Glycerol 3-phosphate + H+ + Hexadecanoate (n-C16:0) | cytoplasm | 3.1.1.5 | ERR1022430.contigs.RAST.CDS.873 or ERR1022430.contigs.RAST.CDS.2525 or ERR1022430.contigs.RAST.CDS.1567 | -
glycerol-3-phosphate acyltransferase (C16:1) | Glycerol 3-phosphate + cis-hexadec-9-enoyl-[acyl-carrier protein] (n-C16:1) => 1-hexadec-9-enoyl-sn-glycerol 3-phosphate + acyl carrier protein | cytoplasm | 2.3.1.15 | ERR1022430.contigs.RAST.CDS.3892 and ERR1022430.contigs.RAST.CDS.3706 | -
1-hexadec-7-enoyl-sn-glycerol 3-phosphate O-acyltransferase (n-C16:1) | 1-hexadec-9-enoyl-sn-glycerol 3-phosphate + cis-hexadec-9-enoyl-[acyl-carrier protein] (n-C16:1) => acyl carrier protein + 1,2-dihexadec-9-enoyl-sn-glycerol 3-phosphate | cytoplasm | 2.3.1.51 | ERR1022430.contigs.RAST.CDS.1821 or ERR1022430.contigs.RAST.CDS.5047 | -
CDP-diacylglycerol synthetase (n-C16:1) | CTP + H+ + 1,2-dihexadec-9-enoyl-sn-glycerol 3-phosphate => CDP-1,2-dihexadec-9-enoylglycerol + Diphosphate | cytoplasm | 2.7.7.41 | ERR1022430.contigs.RAST.CDS.2541 | -
Phosphatidylglycerol synthase (n-C16:1) | CDP-1,2-dihexadec-9-enoylglycerol + Glycerol 3-phosphate => CMP + H+ + Phosphatidylglycerophosphate (dihexadec-9-enoyl, n-C16:1) | cytoplasm | 2.7.8.5 | ERR1022430.contigs.RAST.CDS.3735 or ERR1022430.contigs.RAST.CDS.5238 | -
phosphatidylglycerol phosphate phosphatase (n-C16:1) | H2O + Phosphatidylglycerophosphate (dihexadec-9-enoyl, n-C16:1) => Phosphatidylglycerol (dihexadec-9-enoyl, n-C16:1) + phosphate | cytoplasm | 3.1.3.27 | ERR1022430.contigs.RAST.CDS.597 | -
Lysophospholipase L1 (2-acylglycerophosphotidate, n-C16:1) | 1-hexadec-9-enoyl-sn-glycerol 3-phosphate + H2O => Glycerol 3-phosphate + H+ + Hexadecenoate (n-C16:1) | cytoplasm | 3.1.1.5 | ERR1022430.contigs.RAST.CDS.1567 or ERR1022430.contigs.RAST.CDS.2525 or ERR1022430.contigs.RAST.CDS.873 | -
glycerol-3-phosphate acyltransferase (C18:0) | Glycerol 3-phosphate + Octadecanoyl-ACP (n-C18:0ACP) => 1-octadecanoyl-sn-glycerol 3-phosphate + acyl carrier protein | cytoplasm | 2.3.1.15 | ERR1022430.contigs.RAST.CDS.3706 and ERR1022430.contigs.RAST.CDS.3892 | -
stearoyl-1-acylglycerol-3-phosphate O-acyltransferase | 1-octadecanoyl-sn-glycerol 3-phosphate + Stearoyl-CoA (n-C18:0CoA) => CoA + 1,2-dioctadecanoyl-sn-glycerol 3-phosphate | cytoplasm | 2.3.1.51 | ERR1022430.contigs.RAST.CDS.5047 or ERR1022430.contigs.RAST.CDS.1821 | -
CDP-diacylglycerol synthetase (n-C18:0) | CTP + H+ + 1,2-dioctadecanoyl-sn-glycerol 3-phosphate => CDP-1,2-dioctadecanoylglycerol + Diphosphate | cytoplasm | 2.7.7.41 | ERR1022430.contigs.RAST.CDS.2541 | -
Phosphatidylglycerol synthase (n-C18:0) | CDP-1,2-dioctadecanoylglycerol + Glycerol 3-phosphate => CMP + H+ + Phosphatidylglycerophosphate (dioctadecanoyl, n-C18:0) | cytoplasm | 2.7.8.5 | ERR1022430.contigs.RAST.CDS.3735 or ERR1022430.contigs.RAST.CDS.5238 | -
phosphatidylglycerol phosphate phosphatase (n-C18:0) | H2O + Phosphatidylglycerophosphate (dioctadecanoyl, n-C18:0) => Phosphatidylglycerol (dioctadecanoyl, n-C18:0) + phosphate | cytoplasm | 3.1.3.27 | ERR1022430.contigs.RAST.CDS.597 | -
Phosphatidylserine syntase (n-C18:0) | CDP-1,2-dioctadecanoylglycerol + L-serine => CMP + H+ + phosphatidylserine (dioctadecanoyl, n-C18:0) | cytoplasm | 2.7.8.8 | - | -
Phosphatidylserine decarboxylase (n-C18:0) | H+ + phosphatidylserine (dioctadecanoyl, n-C18:0) => CO2 + phosphatidylethanolamine (dioctadecanoyl, n-C18:0) | cytoplasm | 4.1.1.65 | - | -
1-octadecanoyl-sn-glycerol 3-phosphate O-acyltransferase (n-C18:0) | 1-octadecanoyl-sn-glycerol 3-phosphate + Octadecanoyl-ACP (n-C18:0ACP) => acyl carrier protein + 1,2-dioctadecanoyl-sn-glycerol 3-phosphate | cytoplasm | 2.3.1.51 | ERR1022430.contigs.RAST.CDS.1821 or ERR1022430.contigs.RAST.CDS.5047 | -
Lysophospholipase L1 (2-acylglycerophosphotidate, n-C18:0) | 1-octadecanoyl-sn-glycerol 3-phosphate + H2O => Glycerol 3-phosphate + H+ + octadecanoate (n-C18:0) | cytoplasm | 3.1.1.5 | ERR1022430.contigs.RAST.CDS.1567 or ERR1022430.contigs.RAST.CDS.2525 or ERR1022430.contigs.RAST.CDS.873 | -
glycerol-3-phosphate acyltransferase (C18:1) | Glycerol 3-phosphate + cis-octadec-11-enoyl-[acyl-carrier protein] (n-C18:1) => 1-octadec-11-enoyl-sn-glycerol 3-phosphate + acyl carrier protein | cytoplasm | 2.3.1.15 | ERR1022430.contigs.RAST.CDS.3892 and ERR1022430.contigs.RAST.CDS.3706 | -
1-octadec-7-enoyl-sn-glycerol 3-phosphate O-acyltransferase (n-C18:1) | 1-octadec-11-enoyl-sn-glycerol 3-phosphate + cis-octadec-11-enoyl-[acyl-carrier protein] (n-C18:1) => acyl carrier protein + 1,2-dioctadec-11-enoyl-sn-glycerol 3-phosphate | cytoplasm | 2.3.1.51 | ERR1022430.contigs.RAST.CDS.5047 or ERR1022430.contigs.RAST.CDS.1821 | -
CDP-diacylglycerol synthetase (n-C18:1) | CTP + H+ + 1,2-dioctadec-11-enoyl-sn-glycerol 3-phosphate => CDP-1,2-dioctadec-11-enoylglycerol + Diphosphate | cytoplasm | 2.7.7.41 | ERR1022430.contigs.RAST.CDS.2541 | -
Phosphatidylglycerol synthase (n-C18:1) | CDP-1,2-dioctadec-11-enoylglycerol + Glycerol 3-phosphate => CMP + H+ + Phosphatidylglycerophosphate (dioctadec-11-enoyl, n-C18:1) | cytoplasm | 2.7.8.5 | ERR1022430.contigs.RAST.CDS.3735 or ERR1022430.contigs.RAST.CDS.5238 | -
phosphatidylglycerol phosphate phosphatase (n-C18:1) | H2O + Phosphatidylglycerophosphate (dioctadec-11-enoyl, n-C18:1) => Phosphatidylglycerol (dioctadec-11-enoyl, n-C18:1) + phosphate | cytoplasm | 3.1.3.27 | ERR1022430.contigs.RAST.CDS.597 | -
Lysophospholipase L1 (2-acylglycerophosphotidate, n-C18:1) | 1-octadec-11-enoyl-sn-glycerol 3-phosphate + H2O => Glycerol 3-phosphate + H+ + octadecenoate (n-C18:1) | cytoplasm | 3.1.1.5 | ERR1022430.contigs.RAST.CDS.2525 or ERR1022430.contigs.RAST.CDS.873 or ERR1022430.contigs.RAST.CDS.1567 | -
anteisopentadecanoyl-glycerol-3-phosphate O-acyltransferase | fa4coa,Anteiso-C15:0 CoA Anteisopentadecanoyl-CoA + Glycerol 3-phosphate + H+ => 1-anteisopentadecanoyl-sn-glycerol 3-phosphate (12-methyl-tetradecanoyl, anteiso-C15) + CoA | cytoplasm | 2.3.1.15 | ERR1022430.contigs.RAST.CDS.3706 and ERR1022430.contigs.RAST.CDS.3892 | -
anteisopentadecanoyl-1-acylglycerol-3-phosphate O-acyltransferase | 1-anteisopentadecanoyl-sn-glycerol 3-phosphate (12-methyl-tetradecanoyl, anteiso-C15) + fa4coa,Anteiso-C15:0 CoA Anteisopentadecanoyl-CoA => CoA + H+ + 1,2-dianteisopentadecanoyl-sn-glycerol 3-phosphate (12-methyl-tetradecanoyl, anteiso-C15) | cytoplasm | 2.3.1.51 | ERR1022430.contigs.RAST.CDS.5047 or ERR1022430.contigs.RAST.CDS.1821 | -
anteisopentadecanoyl-phosphatidate cytidylyltransferase | CTP + H+ + 1,2-dianteisopentadecanoyl-sn-glycerol 3-phosphate (12-methyl-tetradecanoyl, anteiso-C15) => CDP-1,2-dianteisopentadecanoylglycerol (12-methyl-tetradecanoyl, anteiso-C15) + Diphosphate | cytoplasm | 2.7.7.41 | ERR1022430.contigs.RAST.CDS.2541 | -
anteisopentadecanoyl-CDPdiacylglycerolsn-glycerol-3-phosphate 3-phosphatidyltransferase | CDP-1,2-dianteisopentadecanoylglycerol (12-methyl-tetradecanoyl, anteiso-C15) + Glycerol 3-phosphate => CMP + H+ + Phosphatidylglycerophosphate (12-methyl-tetradecanoyl, anteiso-C15) | cytoplasm | 2.7.8.5 | ERR1022430.contigs.RAST.CDS.5238 or ERR1022430.contigs.RAST.CDS.3735 | -
anteisopentadecanoyl-Phosphatidylglycerophosphate phosphohydrolase | H2O + Phosphatidylglycerophosphate (12-methyl-tetradecanoyl, anteiso-C15) => Phosphatidylglycerol (12-methyl-tetradecanoyl, anteiso-C15) + phosphate | cytoplasm | 3.1.3.27 | ERR1022430.contigs.RAST.CDS.597 | -
anteisoheptadecanoyl-glycerol-3-phosphate O-acyltransferase | fa12coa,Anteiso-C17:0 CoA Anteisoheptadecanoyl-CoA + Glycerol 3-phosphate => 1-anteisoheptadecanoyl-sn-glycerol 3-phosphate (14-methyl-hexadecanoyl, anteiso-C17) + CoA | cytoplasm | 2.3.1.15 | ERR1022430.contigs.RAST.CDS.3706 and ERR1022430.contigs.RAST.CDS.3892 | -
anteisoheptadecanoyl-1-acylglycerol-3-phosphate O-acyltransferase | 1-anteisoheptadecanoyl-sn-glycerol 3-phosphate (14-methyl-hexadecanoyl, anteiso-C17) + fa12coa,Anteiso-C17:0 CoA Anteisoheptadecanoyl-CoA => CoA + 1,2-dianteisoheptadecanoyl-sn-glycerol 3-phosphate (14-methyl-hexadecanoyl, anteiso-C17) | cytoplasm | 2.3.1.51 | ERR1022430.contigs.RAST.CDS.1821 or ERR1022430.contigs.RAST.CDS.5047 | -
anteisoheptadecanoyl-phosphatidate cytidylyltransferase | CTP + H+ + 1,2-dianteisoheptadecanoyl-sn-glycerol 3-phosphate (14-methyl-hexadecanoyl, anteiso-C17) => CDP-1,2-dianteisoheptadecanoylglycerol (14-methyl-hexadecanoyl, anteiso-C17) + Diphosphate | cytoplasm | 2.7.7.41 | ERR1022430.contigs.RAST.CDS.2541 | -